bin_086 (David-Lee86/min-com-choc): glycolysis III (from glucose)
Organism: an organism or community that the file does not name
11 reactions and 9 genes.

- 2-phospho-D-glycerate <=> 3-phospho-D-glycerate in the cytosol. 2-Phospho-D-glycerate 2,3-phosphomutase, encoded by bin_086_contig8_159528_160274_-.
- 3-phospho-D-glycerate + ATP <=> 3-phospho-D-glyceroyl phosphate + ADP in the cytosol. ATP:3-phospho-D-glycerate 1-phosphotransferase, encoded by bin_086_contig1_306461_307714_+.
- D-glyceraldehyde 3-phosphate + phosphate + NAD+ <=> H+ + 3-phospho-D-glyceroyl phosphate + NADH in the cytosol. D-Glyceraldehyde-3-phosphate:NAD+ oxidoreductase(phosphorylating), encoded by bin_086_contig8_195286_196293_-.
- 2-phospho-D-glycerate <=> 3-phospho-D-glycerate in the cytosol. phosphoglycerate mutase, encoded by (bin_086_contig5_311679_312113_+) or (bin_086_contig5_311392_311682_+) or (bin_086_contig8_159528_160274_-).
- 2-phospho-D-glycerate <=> phosphoenolpyruvate + H2O in the cytosol. 2-Phospho-D-glycerate hydro-lyase, no gene assigned.
- H+ + phosphoenolpyruvate + ADP => pyruvate + ATP in the cytosol. ATP:pyruvate O2-phosphotransferase, no gene assigned.
- α-D-glucose 6-phosphate <=> β-D-fructofuranose 6-phosphate in the cytosol. beta-D-Glucose 6-phosphate ketol-isomerase, encoded by bin_086_contig4_580401_582071_+.
- ATP + β-D-fructofuranose 6-phosphate => H+ + ADP + β-D-fructofuranose 1,6-bisphosphate in the cytosol. 6-phosphofructokinase, no gene assigned.
- β-D-fructofuranose 1,6-bisphosphate <=> glycerone phosphate + D-glyceraldehyde 3-phosphate in the cytosol. 1,6-Diphosphofructose aldolase, no gene assigned.
- D-glyceraldehyde 3-phosphate <=> glycerone phosphate in the cytosol. D-Glyceraldehyde-3-phosphate ketol-isomerase, encoded by bin_086_contig2_329772_330530_+.
- D-glucopyranose + ATP => D-glucopyranose 6-phosphate + ADP + H+ in the cytosol. ATP:D-glucose 6-phosphotransferase, encoded by (bin_086_contig2_133970_135439_-) or (bin_086_contig4_469862_470638_+).

Genes: bin_086_contig1_306461_307714_+, bin_086_contig8_159528_160274_-, bin_086_contig2_329772_330530_+, bin_086_contig4_580401_582071_+, bin_086_contig2_133970_135439_-, bin_086_contig4_469862_470638_+, bin_086_contig5_311679_312113_+, bin_086_contig5_311392_311682_+, bin_086_contig8_195286_196293_-